O-glycan metabolism in Homo sapiens
Subsystem of matlab (sysbiolux/ISB705MetabolicNetworkModeling), a genome-scale metabolic model of Homo sapiens. It holds 5 reactions and 21 genes.

1. "Galnac Transferase, Golgi Apparatus" (GALNTg)
   Uridine diphosphate-N-acetylgalactosamine + Protein-Linked Serine Or Threonine Residue (O-Glycosylation Site) => Hydrogen Ion + Uridine 5'-diphosphate + Tn Antigen  (Golgi apparatus)
   Genes: GALNT8 or GALNT12 or GALNT1 or GALNT9 or GALNT4 or GALNT10 or GALNT13 or GALNT6 or GALNT15 or GALNT5 or GALNT10 or GALNT2 or GALNT7 or GALNT8 or GALNT14 or GALNT11 or GALNT3

2. "N-Acetylgalactosamine 3-Beta-Galactosyltransferase, Golgi Apparatus" (N3Tg), EC 2.4.1.122
   Uridine diphosphategalactose + Tn Antigen => Hydrogen Ion + Uridine 5'-diphosphate + T-Antigen (Core 1)  (Golgi apparatus)
   Genes: C1GALT1

3. "Core 2 Acetylglucosaminyltransferase, Golgi Apparatus" (CORE2GTg), EC 2.4.1.102
   Uridine diphosphate-N-acetylglucosamine + T-Antigen (Core 1) => Hydrogen Ion + Uridine 5'-diphosphate + Core 2  (Golgi apparatus)
   Genes: GCNT3 or GCNT1 or GCNT4

4. "Alpha 1, 4-N-Acetylglucosaminyltransferase, Golgi Apparatus" (A4GNT2g)
   Uridine diphosphate-N-acetylglucosamine + Core 2 => Hydrogen Ion + Uridine 5'-diphosphate + "GlcNac-Alpha-1,4-Core 2"  (Golgi apparatus)
   Genes: A4GNT

5. "Alpha-N-Acetylgalactosaminide Alpha-2, 6-Sialyltransferase" (NS26Tg), EC 2.4.99.3
   Cytidine monophosphate N-acetylneuraminic acid + Tn Antigen => Hydrogen Ion + Cytidine monophosphate + Sialyl-Tn Antigen  (Golgi apparatus)
   Genes: ST6GALNAC1

Genes: A4GNT, GCNT3, GCNT1, GCNT4, GALNT8, GALNT12, GALNT1, GALNT9, GALNT4, GALNT10, GALNT13, GALNT6, GALNT15, GALNT5, GALNT2, GALNT7, GALNT14, GALNT11, GALNT3, C1GALT1, ST6GALNAC1